Phenylalanine, tyrosine and tryptophan biosynthesis - Synechococcus sp. KORDI-100
KEGG pathway synk00400
Organism: Synechococcus sp. KORDI-100 (Prokaryotes > Bacteria > Cyanobacteriota > Synechococcus)
Projected from a reference pathway through KEGG orthologs, so not all of it need apply to this organism.
Class: Metabolism > Amino acid metabolism

## Shikimate pathway, phosphoenolpyruvate + erythrose-4P => chorismate (module M00022, partly present)
1) Phosphoenolpyruvate + D-Erythrose 4-phosphate => 2-Dehydro-3-deoxy-D-arabino-heptonate 7-phosphate. Phosphoenolpyruvate + D-Erythrose 4-phosphate + H2O <=> 2-Dehydro-3-deoxy-D-arabino-heptonate 7-phosphate + Orthophosphate (R01826, EC 2.5.1.54). Catalysed by 3-deoxy-7-phosphoheptulonate synthase: KR100_00675.
2) 2-Dehydro-3-deoxy-D-arabino-heptonate 7-phosphate => 3-Dehydroquinate. 2-Dehydro-3-deoxy-D-arabino-heptonate 7-phosphate <=> 3-Dehydroquinate + Orthophosphate (R03083, EC 4.2.3.4). Catalysed by 3-dehydroquinate synthase: KR100_08300.
3) 3-Dehydroquinate <=> 3-Dehydroshikimate. 3-Dehydroquinate <=> 3-Dehydroshikimate + H2O (R03084, EC 4.2.1.10). Catalysed by 3-dehydroquinate dehydratase II: KR100_03990.
4) 3-Dehydroshikimate <=> Shikimate. Reaction R02413. No gene is listed for this step.
5) Shikimate => Shikimate 3-phosphate. ATP + Shikimate <=> ADP + Shikimate 3-phosphate (R02412, EC 2.7.1.71). Catalysed by shikimate kinase: KR100_14540.
6) Shikimate 3-phosphate <=> 5-O-(1-Carboxyvinyl)-3-phosphoshikimate. Phosphoenolpyruvate + Shikimate 3-phosphate <=> Orthophosphate + 5-O-(1-Carboxyvinyl)-3-phosphoshikimate (R03460, EC 2.5.1.19). Catalysed by 3-phosphoshikimate 1-carboxyvinyltransferase: KR100_08015.
7) 5-O-(1-Carboxyvinyl)-3-phosphoshikimate => Chorismate. 5-O-(1-Carboxyvinyl)-3-phosphoshikimate <=> Chorismate + Orthophosphate (R01714, EC 4.2.3.5). Catalysed by chorismate synthase: KR100_02895.

## Tryptophan biosynthesis, chorismate => tryptophan (module M00023, partly present)
1) Chorismate => Anthranilate. Chorismate + Ammonia <=> Anthranilate + Pyruvate + H2O (R00985, EC 4.1.3.27). Catalysed by anthranilate synthase component I: KR100_03505. Alternatively: Chorismate + L-Glutamine <=> Anthranilate + Pyruvate + L-Glutamate (R00986, EC 4.1.3.27). Catalysed by anthranilate synthase component I: KR100_03505.
2) Anthranilate <=> N-(5-Phospho-D-ribosyl)anthranilate. N-(5-Phospho-D-ribosyl)anthranilate + Diphosphate <=> Anthranilate + 5-Phospho-alpha-D-ribose 1-diphosphate (R01073, EC 2.4.2.18). Catalysed by anthranilate phosphoribosyltransferase: KR100_08130.
3) N-(5-Phospho-D-ribosyl)anthranilate <=> 1-(2-Carboxyphenylamino)-1-deoxy-D-ribulose 5-phosphate (R03509, EC 5.3.1.24). Catalysed by phosphoribosylanthranilate isomerase: KR100_05390.
4) 1-(2-Carboxyphenylamino)-1-deoxy-D-ribulose 5-phosphate <=> Indoleglycerol phosphate. 1-(2-Carboxyphenylamino)-1-deoxy-D-ribulose 5-phosphate <=> Indoleglycerol phosphate + CO2 + H2O (R03508, EC 4.1.1.48). Catalysed by indole-3-glycerol phosphate synthase: KR100_11730.
5) Indoleglycerol phosphate <=> L-Tryptophan. L-Serine + Indoleglycerol phosphate <=> L-Tryptophan + D-Glyceraldehyde 3-phosphate + H2O (R02722, EC 4.2.1.20). Catalysed by tryptophan synthase alpha chain: trpA (KR100_11130); tryptophan synthase beta chain: KR100_14935.

## Phenylalanine biosynthesis, chorismate => phenylpyruvate => phenylalanine (module M00024, partly present)
1) Chorismate <=> Prephenate (R01715, EC 5.4.99.5). Catalysed by chorismate mutase: KR100_04490.
2) Prephenate => Phenylpyruvate. Prephenate <=> Phenylpyruvate + H2O + CO2 (R01373, EC 4.2.1.51). Catalysed by prephenate dehydratase: KR100_02990.
3) Phenylpyruvate <=> L-Phenylalanine. L-Phenylalanine + 2-Oxoglutarate <=> Phenylpyruvate + L-Glutamate (R00694, EC 2.6.1.1, 2.6.1.9). Catalysed by aspartate aminotransferase: KR100_09115; histidinol-phosphate aminotransferase: KR100_15105.

## Further reactions
3-(4-Hydroxyphenyl)pyruvate <=> L-Tyrosine. L-Tyrosine + 2-Oxoglutarate <=> 3-(4-Hydroxyphenyl)pyruvate + L-Glutamate (R00734, EC 2.6.1.1, 2.6.1.9). Catalysed by aspartate aminotransferase: KR100_09115; histidinol-phosphate aminotransferase: KR100_15105.
L-Arogenate => L-Tyrosine. L-Arogenate + NADP+ <=> L-Tyrosine + CO2 + NADPH + H+ (R00733, EC 1.3.1.78). Catalysed by arogenate dehydrogenase (NADP+): KR100_03435.
L-Arogenate => L-Phenylalanine. L-Arogenate <=> L-Phenylalanine + H2O + CO2 (R00691, EC 4.2.1.51). Catalysed by prephenate dehydratase: KR100_02990.
Indoleglycerol phosphate <=> Indole. Indoleglycerol phosphate <=> Indole + D-Glyceraldehyde 3-phosphate (R02340, EC 4.2.1.20). Catalysed by tryptophan synthase alpha chain: trpA; tryptophan synthase beta chain: KR100_14935.
Indole => L-Tryptophan. L-Serine + Indole <=> L-Tryptophan + H2O (R00674, EC 4.2.1.20). Catalysed by tryptophan synthase alpha chain: trpA; tryptophan synthase beta chain: KR100_14935.

## Compounds on the reference map, across all species
Phosphoenolpyruvate; L-Tryptophan; L-Phenylalanine; L-Tyrosine; Anthranilate; 5-Phospho-alpha-D-ribose 1-diphosphate; Phenylpyruvate; 3,4-Dihydroxybenzoate; Chorismate; Prephenate; D-Erythrose 4-phosphate; Quinate; D-Fructose 1,6-bisphosphate; L-Aspartate 4-semialdehyde; Indole; Shikimate; 3-Hydroxybenzoate; L-Arogenate; 3-Dehydroquinate; D-Fructose 1-phosphate; 3-(4-Hydroxyphenyl)pyruvate; 5-O-(1-Carboxyvinyl)-3-phosphoshikimate; 1-(2-Carboxyphenylamino)-1-deoxy-D-ribulose 5-phosphate; 3-Dehydroshikimate; Shikimate 3-phosphate; Indoleglycerol phosphate; N-(5-Phospho-D-ribosyl)anthranilate; 2-Dehydro-3-deoxy-D-arabino-heptonate 7-phosphate; 6-Deoxy-5-ketofructose 1-phosphate; 2-Amino-3,7-dideoxy-D-threo-hept-6-ulosonic acid; L-Homophenylalanine; 2-Oxo-4-phenylbutyric acid; 2-Benzylmalic acid; 3-Benzylmalic acid; (4R,5R)-4,5-Dihydroxycyclohexa-1(6),2-diene-1-carboxylate

## Related pathways
Glycolysis / Gluconeogenesis; Pentose phosphate pathway; Ubiquinone and other terpenoid-quinone biosynthesis; Tyrosine metabolism; Phenylalanine metabolism; Tryptophan metabolism; Carbon fixation by Calvin cycle; Folate biosynthesis
